Path2Models BMID000000140619: Glyoxylate and dicarboxylate metabolism
Organism: Bacillus cereus F837/76
34 reactions and 61 genes.
The model assigns no subsystems; reactions are grouped by the KEGG pathway of their KEGG reaction, so a group may be only a fragment of its pathway. Arrows are two-way because the pipeline did not curate directions.

1. isocitrate hydro-lyase (cis-aconitate-forming) (MNXR30609_i), EC 4.2.1.3
   H2O + cis-aconitate(3-) <-> isocitrate(3-)  (intracellular)
   Genes: bcf_17940

2. isocitrate glyoxylate-lyase (succinate-forming) (MNXR31733_i), EC 4.1.3.1
   isocitrate(3-) <-> succinate(2-) + glyoxylate  (intracellular)
   Genes: bcf_05675

3. acetyl-CoA:glyoxylate C-acetyltransferase (thioester-hydrolysing, carboxymethyl-forming) (MNXR3388_i), EC 2.3.3.9, 4.1.3.2
   H2O + acetyl-CoA(4-) + glyoxylate <-> H(+) + CoA + (S)-malate  (intracellular)
   Genes: bcf_05670 or MetaCyc_GHGC_1134_MONOMER

4. (S)-malate:NAD+ oxidoreductase (MNXR3464_i), EC 1.1.1.299, 1.1.1.37, 1.1.1.38
   H(+) + NADH(2-) + oxaloacetate <-> NAD(+) + (S)-malate  (intracellular)
   Genes: bcf_23000

5. (S)-Malate:CoA ligase (ADP-forming) (MNXR9750_i), EC 6.2.1.9
   CoA + ATP + (S)-malate <-> (S)-malyl-CoA + ADP + phosphate  (intracellular)
   Genes: MetaCyc_GHGC_3809_MONOMER

6. (3S)-3-carboxy-3-hydroxypropanoyl-CoA glyoxylate-lyase (acetyl-CoA-forming) (MNXR7109_i), EC 4.1.3.24
   acetyl-CoA(4-) + glyoxylate <-> (S)-malyl-CoA  (intracellular)

7. Formate:NAD+ oxidoreductase (MNXR2200_i), EC 1.2.1.2
   formate + NAD(+) <-> NADH(2-) + CO(2)  (intracellular)
   Genes: bcf_03015 or bcf_17710 or MetaCyc_GHGC_602_MONOMER or MetaCyc_GHGC_603_MONOMER or MetaCyc_GHGC_3539_MONOMER or MetaCyc_GHGC_3542_MONOMER

8. glycine synthase (MNXR2758_i), EC 1.4.4.2, 1.8.1.4, 2.1.2.10
   glycine + (6S)-5,6,7,8-tetrahydrofolate + NAD(+) <-> NADH(2-) + CO(2) + NH4(+) + (6R)-5,10-methylenetetrahydrofolate  (intracellular)
   Genes: bcf_25015 or bcf_21015 or MetaCyc_GHGC_3944_MONOMER

9. Formate:ferricytochrome-b1 oxidoreductase (MNXR59452_i), EC 1.2.2.1
   H(+) + CO(2) + ferrocytochrome b1 <-> formate + ferricytochrome b1  (intracellular)
   Genes: MetaCyc_GHGC_602_MONOMER or MetaCyc_GHGC_603_MONOMER or MetaCyc_GHGC_3539_MONOMER or MetaCyc_GHGC_3542_MONOMER

10. N-Formyl-L-kynurenine amidohydrolase (MNXR2258_i), EC 3.5.1.9
   H(+) + L-kynurenine zwitterion + formate <-> N-formyl-L-kynurenine zwitterion + H2O  (intracellular)
   Genes: bcf_13475

11. Formamide amidohydrolase (MNXR2273_i), EC 3.5.1.49
   formamide + H2O <-> NH4(+) + formate  (intracellular)
   Genes: bcf_19570 or MetaCyc_GHGC_3914_MONOMER

12. 10-Formyltetrahydrofolate amidohydrolase (MNXR2317_i), EC 3.5.1.10
   H2O + 10-formyltetrahydrofolate(2-) <-> H(+) + formate + (6S)-5,6,7,8-tetrahydrofolate  (intracellular)

13. 5,10-Methylenetetrahydrofolate:glycine hydroxymethyltransferase (MNXR2619_i), EC 2.1.2.1
   (6R)-5,10-methylenetetrahydrofolate + H2O + glycine <-> L-serine + (6S)-5,6,7,8-tetrahydrofolate  (intracellular)
   Genes: bcf_26670 or bcf_21015 or MetaCyc_GHGC_5333_MONOMER or MetaCyc_GHGC_5334_MONOMER

14. L-Serine:glyoxylate aminotransferase (MNXR5465_i), EC 2.6.1.45
   L-serine + glyoxylate <-> glycine + 3-hydroxypyruvate  (intracellular)
   Genes: bcf_26670 or MetaCyc_GHGC_1343_MONOMER

15. D-Glycerate:NADP+ 2-oxidoreductase (MNXR3016_i), EC 1.1.1.79, 1.1.1.81, 1.1.1.92
   H(+) + 3-hydroxypyruvate + NADPH <-> D-glycerate + NADP(+)  (intracellular)
   Genes: MetaCyc_GHGC_4917_MONOMER

16. ATP:(R)-glycerate 3-phosphotransferase (MNXR2756_i), EC 2.7.1.31
   H(+) + 3-phospho-D-glycerate + ADP <-> D-glycerate + ATP  (intracellular)
   Genes: bcf_00950 or bcf_11085 or MetaCyc_GHGC_190_MONOMER or MetaCyc_GHGC_2217_MONOMER

17. (R)-Glycerate:NAD+ oxidoreductase (MNXR5147_i), EC 1.1.1.-, 1.1.1.60
   H(+) + NADH(2-) + 2-hydroxy-3-oxopropanoate <-> D-glycerate + NAD(+)  (intracellular)
   Genes: MetaCyc_GHGC_4021_MONOMER

18. (R)-Glycerate:NADP+ oxidoreductase (MNXR6034_i), EC 1.1.1.60
   H(+) + 2-hydroxy-3-oxopropanoate + NADPH <-> D-glycerate + NADP(+)  (intracellular)
   Genes: MetaCyc_GHGC_4021_MONOMER

19. (R)-3-Hydroxybutanoyl-CoA:NADP+ oxidoreductase (MNXR11014_i), EC 1.1.1.36
   H(+) + acetoacetyl-CoA(4-) + NADPH <-> (R)-3-hydroxybutanoyl-CoA(4-) + NADP(+)  (intracellular)
   Genes: bcf_06665

20. (3R)-3-Hydroxybutanoyl-CoA hydro-lyase (MNXR154_i), EC 1.1.1.36, 4.2.1.55
   H2O + crotonoyl-CoA(4-) <-> (R)-3-hydroxybutanoyl-CoA(4-)  (intracellular)
   Genes: MetaCyc_GHGC_917_MONOMER or MetaCyc_GHGC_1329_MONOMER

21. glycolate:NADP+ oxidoreductase (MNXR2760_i), EC 1.1.1.26, 1.1.1.79
   H(+) + NADPH + glyoxylate <-> glycolate + NADP(+)  (intracellular)
   Genes: bcf_06565 or bcf_06570 or MetaCyc_GHGC_1433_MONOMER or MetaCyc_GHGC_4917_MONOMER

22. Glycolate:oxygen 2-oxidoreductase (MNXR2764_i), EC 1.1.3.-, 1.1.3.15
   hydrogen peroxide + glyoxylate <-> glycolate + dioxygen  (intracellular)
   Genes: bcf_06565 or bcf_06570

23. 2-Phosphoglycolate phosphohydrolase (MNXR4193_i), EC 3.1.3.18
   H2O + 2-phosphonatoglycolate(3-) <-> glycolate + phosphate  (intracellular)
   Genes: bcf_01845 or bcf_11135 or bcf_11190 or MetaCyc_GHGC_2227_MONOMER

24. Glycolate:NAD+ oxidoreductase (MNXR2759_i), EC 1.1.1.26, 1.1.1.29, 1.1.1.79
   H(+) + NADH(2-) + glyoxylate <-> glycolate + NAD(+)  (intracellular)
   Genes: bcf_06565 or bcf_06570 or MetaCyc_GHGC_1433_MONOMER or MetaCyc_GHGC_4917_MONOMER

25. glycolate:acceptor 2-oxidoreductase (MNXR56637_i), EC 1.1.99.14
   AH2 + glyoxylate <-> glycolate + an oxidized electron acceptor  (intracellular)
   Genes: bcf_06565 or bcf_06570 or MetaCyc_GHGC_1313_MONOMER or MetaCyc_GHGC_1314_MONOMER or MetaCyc_GHGC_3469_MONOMER

26. hydrogen-peroxide:hydrogen-peroxide oxidoreductase (MNXR1045_i), EC 1.11.1.21, 1.11.1.6
   2 H2O + dioxygen <-> 2 hydrogen peroxide  (intracellular)
   Genes: bcf_04385 or bcf_05800 or bcf_14775 or MetaCyc_GHGC_877_MONOMER or MetaCyc_GHGC_1160_MONOMER or MetaCyc_GHGC_2955_MONOMER

27. L-Glutamate:ammonia ligase (ADP-forming) (MNXR32767_i), EC 6.3.1.2
   H(+) + L-glutamine zwitterion + ADP + phosphate <-> NH4(+) + ATP + L-glutamate  (intracellular)
   Genes: bcf_18360 or bcf_02445 or bcf_15375 or MetaCyc_GHGC_3672_MONOMER

28. L-glutamate:ferredoxin oxidoreductase (transaminating) (MNXR35431_i), EC 1.4.7.1
   2 H(+) + 2 reduced ferredoxin + 2-oxoglutarate + L-glutamine zwitterion <-> 2 oxidized ferredoxin + 2 L-glutamate  (intracellular)
   Genes: MetaCyc_GHGC_3618_MONOMER

29. 4-hydroxy-2-oxoglutarate glyoxylate-lyase (pyruvate-forming) (MNXR1487_i), EC 4.1.1.3, 4.1.2.14, 4.1.3.16
   pyruvate + glyoxylate <-> 4-hydroxy-2-oxoglutarate(2-)  (intracellular)
   Genes: MetaCyc_GHGC_4859_MONOMER

30. citrate hydro-lyase (cis-aconitate-forming) (MNXR443_i), EC 4.2.1.3, 4.2.1.4
   H2O + cis-aconitate(3-) <-> citrate  (intracellular)
   Genes: bcf_17940 or MetaCyc_GHGC_3588_MONOMER

31. acetyl-CoA:oxaloacetate C-acetyltransferase (thioester-hydrolysing) (MNXR1298_i), EC 2.3.3.1, 2.3.3.3, 4.1.3.7
   H2O + acetyl-CoA(4-) + oxaloacetate <-> H(+) + CoA + citrate  (intracellular)
   Genes: bcf_11695 or bcf_23010 or MetaCyc_GHGC_4602_MONOMER

32. Acetyl-CoA:acetyl-CoA C-acetyltransferase (MNXR341_i), EC 2.3.1.16, 2.3.1.9
   CoA + acetoacetyl-CoA(4-) <-> 2 acetyl-CoA(4-)  (intracellular)
   Genes: bcf_17995 or bcf_20010 or bcf_26830

33. Methylmalonyl-CoA epimerase (MNXR3601_i), EC 5.1.99.1
   (R)-methylmalonyl-CoA(5-) <-> (S)-methylmalonyl-CoA(5-)  (intracellular)
   Genes: bcf_09410

34. (2S)-ethylmalonyl-CoA epimerase (MNXR61288_i), EC 5.1.99.1
   (2S)-ethylmalonyl-CoA <-> (S)-ethylmalonyl-CoA  (intracellular)
   Genes: bcf_09410

Genes: bcf_17940, MetaCyc_GHGC_3588_MONOMER, bcf_11695, bcf_23010, MetaCyc_GHGC_4602_MONOMER, bcf_23000, bcf_17995, bcf_20010, bcf_26830, bcf_18360, bcf_02445, bcf_15375, MetaCyc_GHGC_3672_MONOMER, bcf_00950, bcf_11085, MetaCyc_GHGC_190_MONOMER, MetaCyc_GHGC_2217_MONOMER, bcf_26670, bcf_21015, MetaCyc_GHGC_5333_MONOMER, MetaCyc_GHGC_5334_MONOMER, bcf_09410, bcf_13475, bcf_05670, MetaCyc_GHGC_1134_MONOMER, bcf_05675, bcf_19570, MetaCyc_GHGC_3914_MONOMER, bcf_06565, bcf_06570, bcf_03015, bcf_17710, MetaCyc_GHGC_602_MONOMER, MetaCyc_GHGC_603_MONOMER, MetaCyc_GHGC_3539_MONOMER, MetaCyc_GHGC_3542_MONOMER, bcf_01845, bcf_11135, bcf_11190, MetaCyc_GHGC_2227_MONOMER, bcf_06665, bcf_25015, MetaCyc_GHGC_3944_MONOMER, bcf_04385, bcf_05800, bcf_14775, MetaCyc_GHGC_877_MONOMER, MetaCyc_GHGC_1160_MONOMER, MetaCyc_GHGC_2955_MONOMER, MetaCyc_GHGC_1433_MONOMER, MetaCyc_GHGC_4917_MONOMER, MetaCyc_GHGC_1343_MONOMER, MetaCyc_GHGC_1313_MONOMER, MetaCyc_GHGC_1314_MONOMER, MetaCyc_GHGC_3469_MONOMER, MetaCyc_GHGC_917_MONOMER, MetaCyc_GHGC_1329_MONOMER, MetaCyc_GHGC_3809_MONOMER, MetaCyc_GHGC_4021_MONOMER, MetaCyc_GHGC_4859_MONOMER, MetaCyc_GHGC_3618_MONOMER